Flavonoid, isoflavonoid, and polyphenol metabolism in Klebsiella pneumoniae 342
Subsystem of AGORA2 Klebsiella pneumoniae 342, a genome-scale metabolic model of Klebsiella pneumoniae 342, version 2.01. It holds 27 reactions and 26 genes.
Reactions are grouped by the subsystem they have in other AGORA2 strains.

reaction | equation | compartment | EC | gene rule | PMID
AMZMT: S-Adenosyl-L-methionine:zymosterol C-methyltransferase | S-Adenosyl-L-methionine + zymosterol ⇌ S-Adenosyl-L-homocysteine + Fecosterol + proton | cytoplasm | - | KPK_RS04255 or WP_008806329.1 | -
CARTNLMT: S-Adenosyl-L-methionine: Cycloartenol Methyltransferase | S-Adenosyl-L-methionine + Cycloartenol ⇌ 24-Methylenecycloartanol + S-Adenosyl-L-homocysteine + proton | cytoplasm | - | WP_008806329.1 or KPK_RS04255 | -
CCLYSMT: S-Adenosyl-L-methionine:cytochrome-c-L-lysine N6-methyltransferase | Protein N6,N6-dimethyl-L-lysine + S-Adenosyl-L-methionine ⇌ Protein N6,N6,N6-trimethyl-L-lysine + S-Adenosyl-L-homocysteine | cytoplasm | - | KPK_RS07285 | -
CLYSMT: S-Adenosyl-L-methionine:calmodulin-L-lysine N6-methyltransferase | S-Adenosyl-L-methionine + Calmodulin L-lysine ⇌ S-Adenosyl-L-homocysteine + Calmodulin N6-methyl-L-lysine + proton | cytoplasm | - | KPK_RS07285 | -
MDHHTMT: S-adenosyl-L-methionine:16-methoxy-2,3-dihydro-3-hydroxytabersonine N-methyltransferase | 16-Methoxy-2,3-dihydro-3-hydroxytabersonine + S-Adenosyl-L-methionine ⇌ S-Adenosyl-L-homocysteine + Deacetoxyvindoline + proton | cytoplasm | - | KPK_RS21795 or WP_012542832.1 | -
SMTHFMT: S-Adenosyl-L-methionine:5,7,4-trihydroxyflavone 4-O-methyltransferase | S-Adenosyl-L-methionine + Apigenin ⇌ Acacetin + S-Adenosyl-L-homocysteine + proton | cytoplasm | - | WP_008804616.1 or KPK_RS11215 | -
CRBGT: UDP-glucose:cyanidin 3-O-rutinoside 5-O-beta-D-glucosyltransferase | Cyanidin 3-O-rhamnosylglucoside + UDPglucose ⇌ Cyanidin 3-O-rutinoside 5-O-beta-D-glucoside + proton + UDP | cytoplasm | - | KPK_RS14680 | -
DHMISHL: 2,7-dihydroxy-4-methoxyisoflavanone hydro-lyase | 2,7-Dihydroxy-4-methoxyisoflavanone ⇌ Formononetin + Water | cytoplasm | - | WP_008805607.1 | -
HCCOAHCLT: hydroxycinnamoyl-CoA:anthocyanidin 3,5-diglucoside 5-O-glucoside-6-O-hydroxycinnamoyltransferase | Caffeoyl-CoA + Pelargonidin 3,5-di-beta-D-glucoside ⇌ Coenzyme A + proton + Pelargonidin 3-glucoside 5-caffeoylglucoside | cytoplasm | - | KPK_RS26355 | -
HCCOAHCMLT: hydroxycinnamoyl-CoA:anthocyanidin 3,5-diglucoside 5-O-glucoside-6-O-hydroxycinnamoyltransferase | Caffeoyl-CoA + Delphinidin 3,5-diglucoside ⇌ Coenzyme A + Delphinidin 3-glucoside 5-caffoyl-glucoside + proton | cytoplasm | - | KPK_RS26355 | -
HCCOAHCT: hydroxycinnamoyl-CoA:anthocyanidin 3,5-diglucoside 5-O-glucoside-6-O-hydroxycinnamoyltransferase | 4-coumaroyl-CoA(4-) + Pelargonidin 3,5-di-beta-D-glucoside ⇌ Pelargonidin 3-O-beta-D-glucoside 5-O-(6-coumaroyl-beta-D-glucoside) + Coenzyme A | cytoplasm | - | KPK_RS26355 | -
HCLCOAHCT: hydroxycinnamoyl-CoA:anthocyanidin 3,5-diglucoside 5-O-glucoside-6-O-hydroxycinnamoyltransferase | 4-coumaroyl-CoA(4-) + Delphinidin 3,5-diglucoside ⇌ Delphinidin 3-O-beta-D-glucoside 5-O-(6-coumaroyl-beta-D-glucoside) + Coenzyme A | cytoplasm | - | KPK_RS26355 | -
HCMLCOAHCLT: hydroxycinnamoyl-CoA:anthocyanidin 3,5-diglucoside 5-O-glucoside-6-O-hydroxycinnamoyltransferase | Caffeoyl-CoA + Cyanin ⇌ Cyanidin 3-glucoside 5-caffeoylglucoside + Coenzyme A + proton | cytoplasm | - | KPK_RS26355 | -
HCMLCOAHCT: hydroxycinnamoyl-CoA:anthocyanidin 3,5-diglucoside 5-O-glucoside-6-O-hydroxycinnamoyltransferase | 4-coumaroyl-CoA(4-) + Cyanin ⇌ Cyanidin 3-O-beta-D-glucoside 5-O-(6-coumaroyl-beta-D-glucoside) + Coenzyme A | cytoplasm | - | KPK_RS26355 | -
HDHGHL: 2-hydroxy-2,3-dihydrogenistein hydro-lyase (genistein-forming) | 2-Hydroxy-2,3-dihydrogenistein ⇌ Genistein + Water | cytoplasm | - | WP_008805607.1 | -
MCOAMT: Malonyl-CoA:anthranilate N-malonyltransferase | anthranilate + Malonyl-CoA ⇌ Coenzyme A + N-Malonylanthranilate | cytoplasm | - | WP_002889295.1 or KPK_RS21600 | -
MCOOR: 4-Methylcatechol:oxygen 1,2-oxidoreductase(decyclizing) | 4-Methylcatechol + O2 ⇌ 3-Methyl-cis,cis-muconate + 2 proton | cytoplasm | - | WP_012541594.1 or KPK_RS11860 | -
MNDLTOR: (R)-mandelate:NAD+ 2-oxidoreductase | Nicotinamide adenine dinucleotide + (R)-Mandelate ⇌ Benzoylformate + proton + Nicotinamide adenine dinucleotide - reduced | cytoplasm | - | WP_008803924.1 or WP_012540397.1 or KPK_RS12395 or KPK_RS01550 or WP_012541678.1 | -
PRBGT: UDP-glucose:pelargonidin 3-O-rutinoside 5-O-beta-D-glucosyltransferase | Pelargonidin 3-O-rutinoside + UDPglucose ⇌ proton + Pelargonidin 3-rutinoside-5-glucopyranoside + UDP | cytoplasm | - | KPK_RS14680 | -
QRCTNOR: quercetin:oxygen 2,3-oxidoreductase (decyclizing) | O2 + Quercetin ⇌ 2-Protocatechoylphloroglucinolcarboxylate + carbon monoxide | cytoplasm | - | WP_008805952.1 or WP_002920779.1 | -
RCTRNLOR: (R)-(+)-Citronellal:NAD+ Oxidoreductase | Water + Nicotinamide adenine dinucleotide + (R)-(+)-Citronellal ⇌ Citronellate + 2 proton + Nicotinamide adenine dinucleotide - reduced | cytoplasm | - | WP_012540397.1 or WP_008803924.1 or WP_012541678.1 or KPK_RS01550 or KPK_RS12395 | -
SCTRNLOR: (S)-(-)-Citronellal:NAD+ Oxidoreductase | Water + Nicotinamide adenine dinucleotide + (S)-3,7-Dimethyloct-6-enal ⇌ Citronellate + 2 proton + Nicotinamide adenine dinucleotide - reduced | cytoplasm | - | KPK_RS01550 or KPK_RS12395 or WP_012541678.1 or WP_012540397.1 or WP_008803924.1 | -
THIFHL: 2,7,4-trihydroxyisoflavanone hydro-lyase (daidzein-forming) | 2,7,4-Trihydroxyisoflavanone ⇌ Daidzein + Water | cytoplasm | - | WP_008805607.1 | -
TMCOR: thiomorpholine-3-carboxylate:NADP+ 5,6-oxidoreductase | Nicotinamide adenine dinucleotide phosphate + Thiomorpholine 3-carboxylate ⇌ 3,4-Dehydrothiomorpholine-3-carboxylate + proton + Nicotinamide adenine dinucleotide phosphate - reduced | cytoplasm | - | KPK_RS17025 or WP_012542270.1 | -
TMRPNCOR: thiomorpholine-3-carboxylate:NAD+ 5,6-oxidoreductase | Nicotinamide adenine dinucleotide + Thiomorpholine 3-carboxylate ⇌ 3,4-Dehydrothiomorpholine-3-carboxylate + proton + Nicotinamide adenine dinucleotide - reduced | cytoplasm | - | KPK_RS17025 or WP_012542270.1 | -
VXNTHNNI: violaxanthin-neoxanthin isomerase (epoxide-opening) | Violaxanthin ⇌ Neoxanthin | cytoplasm | - | KPK_RS18055 or KPK_RS22585 or KPK_RS13480 | -
VXTHNNXI: violaxanthin-neoxanthin isomerase (epoxide-opening) | 9-cis-Neoxanthin ⇌ 9-cis-Violaxanthin | cytoplasm | - | KPK_RS13480 or KPK_RS22585 or KPK_RS18055 | -

Genes: KPK_RS04255, WP_008806329.1, KPK_RS07285, KPK_RS14680, WP_008805607.1, KPK_RS26355, WP_002889295.1, KPK_RS21600, WP_012541594.1, KPK_RS11860, KPK_RS21795, WP_012542832.1, WP_008803924.1, WP_012540397.1, KPK_RS12395, KPK_RS01550, WP_012541678.1, WP_008805952.1, WP_002920779.1, WP_008804616.1, KPK_RS11215, KPK_RS17025, WP_012542270.1, KPK_RS18055, KPK_RS22585, KPK_RS13480